Lipopolysaccharide biosynthesis in Mycobacterium kansasii
Subsystem of 1768.39 (emmamglass/ProbioticsAndWomensHealth), a genome-scale metabolic model of Mycobacterium kansasii. It holds 9 reactions and 8 genes.
The model file names no subsystems; reactions are grouped by the subsystem or pathway that their identifiers have in BiGG, VMH, KEGG or MetaCyc, so a group may be only a fragment of its pathway.
Identifiers like bacc:BRDCF_p905 are KEGG genes, often of other species, which seem to stand in for this genome's matching genes.

1. Udp-2,3-Bis(3-Hydroxytetradecanoyl)Glucosamine:2,3-Bis-(3-Hydroxytetradecanoyl)-Alpha-D-Glucosaminyl-1-Phosphate 2,3-Bis(3-Hydroxytetradecanoyl)-Glucosaminyltransferase, EC 2.4.1.182
   UDP-2,3-bis(3-hydroxytetradecanoyl)glucosamine + Lipid X <=> Lipid A disaccharide + UDP  (cytosol)
   Genes: bacc:BRDCF_p905

2. Lipid-A 4'-Kinase, EC 2.7.1.130
   Lipid A disaccharide + ATP <=> Lipid IV(A) + ADP + H+  (cytosol)
   Genes: nst:Nstercoris_02039

3. sedoheptulose 7-phosphate isomerase, EC 5.3.1.28
   Sedoheptulose7-phosphate <=> D-Glycero-D-manno-heptose7-phosphate  (cytosol)
   Genes: mav:MAV_4088 or sacc:EYD13_04390 or mkn:MKAN_24615

4. D-glycero-D-manno-heptose 7-phosphate kinase, EC 2.7.1.167
   D-Glycero-D-manno-heptose7-phosphate + ATP <=> D-Glycero-D-manno-heptose1-7-bisphosphate + ADP + H+  (cytosol)
   Genes: mpa:MAP_3252

5. D-Glycero-Beta-D-Manno-Heptose 1,7-Bisphosphate 7-Phosphohydrolase, EC 3.1.3.82
   H2O + D-Glycero-D-manno-heptose1-7-bisphosphate <=> Phosphate + D-Glycero-D-manno-heptose1-phosphate  (cytosol)
   Genes: nfa:NFA_23940

6. D-glycero-D-manno-hepose 1-phosphate adenyltransferase, EC 2.7.7.70
   D-Glycero-D-manno-heptose1-phosphate + ATP => ADP-D-glycero-D-manno-heptose + PPi  (cytosol)
   Genes: mpa:MAP_3252

7. D-glycero-alpha-D-manno-heptose 7-phosphate aldose-ketose-isomerase, EC 5.3.1.28
   Sedoheptulose7-phosphate <=> (5R)-5-[(1R)-1-hydroxy-2-(phosphonatooxy)ethyl]-alpha-D-lyxopyranose  (cytosol)
   Genes: mav:MAV_4088 or sacc:EYD13_04390 or mkn:MKAN_24615

8. D-Glycero-Alpha-D-Manno-Heptose 1,7-Bisphosphate 7-Phosphohydrolase, EC 3.1.3.83
   (5R)-5-[(1R)-1-hydroxy-2-(phosphonatooxy)ethyl]-1-O-phosphonato-alpha-D-lyxopyranose + H2O <=> 1-O-phosphonato-D-glycero-alpha-D-manno-heptopyranose + Phosphate  (cytosol)
   Genes: nfa:NFA_23940

9. LAUROYLACYLTRAN-RXN, EC 2.3.1.-, 2.3.1.241
   kdo2-lipid iva + Dodecanoyl-ACP <=> Lauroyl-KDO2-lipid IV(A) + ACP  (cytosol)
   Genes: ssg:Selsp_1797